Cardiolipin Biosynthesis CL(a-15:0/i-18:0/i-21:0/i-21:0) (SMP0461467)

Organism: Homo sapiens
Category: Metabolite Pathway / Metabolic

Summary
Cardiolipin (CL) is an important component of the inner mitochondrial membrane where it constitutes about 20% of the total lipid composition. It is essential for the optimal function of numerous enzymes that are involved in mitochondrial energy metabolism (Wikipedia). Cardiolipin biosynthesis occurs mainly in the mitochondria, but there also exists an alternative synthesis route for CDP-diacylglycerol that takes place in the endoplasmic reticulum. This second route may supplement this pathway. All membrane-localized enzymes are coloured dark green in the image. First, dihydroxyacetone phosphate (or glycerone phosphate) from glycolysis is used by the cytosolic enzyme glycerol-3-phosphate dehydrogenase [NAD(+)] to synthesize sn-glycerol 3-phosphate. Second, the mitochondrial outer membrane enzyme glycerol-3-phosphate acyltransferase esterifies an acyl-group to the sn-1 position of sn-glycerol 3-phosphate to form 1-acyl-sn-glycerol 3-phosphate (lysophosphatidic acid or LPA). Third, the enzyme 1-acyl-sn-glycerol-3-phosphate acyltransferase converts LPA into phosphatidic acid (PA or 1,2-diacyl-sn-glycerol 3-phosphate) by esterifying an acyl-group to the sn-2 position of the glycerol backbone. PA is then transferred to the inner mitochondrial membrane to continue cardiolipin synthesis. Fourth, magnesium-dependent phosphatidate cytidylyltransferase catalyzes the conversion of PA into CDP-diacylglycerol. Fifth, CDP-diacylglycerol--glycerol-3-phosphate 3-phosphatidyltransferase synthesizes phosphatidylglycerophosphate (PGP). Sixth, phosphatidylglycerophosphatase and protein-tyrosine phosphatase dephosphorylates PGP to form phosphatidylglycerol (PG). Last, cardiolipin synthase catalyzes the synthesis of cardiolipin by transferring a phosphatidyl group from a second CDP-diacylglycerol to PG. It requires a divalent metal cation cofactor.

Proteins
Glycerol-3-phosphate dehydrogenase [NAD(+)], cytoplasmic (GPD1, P21695); 1-Acyl-sn-glycerol-3-phosphate acyltransferase epsilon (AGPAT5, Q9NUQ2); Phosphatidate cytidylyltransferase 2 (CDS2, O95674); CDP-diacylglycerol--glycerol-3-phosphate 3-phosphatidyltransferase, mitochondrial (PGS1, Q32NB8); Phosphatidylglycerophosphatase and protein-tyrosine phosphatase 1 (PTPMT1, Q8WUK0); Cardiolipin synthase (CRLS1, Q9UJA2); Glycerol-3-phosphate acyltransferase

Genes in the diagram
GPAM

Metabolites
Anteisopentadecanoyl-CoA; CDP-DG(a-15:0/i-18:0); CDP-DG(i-21:0/i-21:0); Coenzyme A; Cytidine monophosphate; Cytidine triphosphate; Dihydroxyacetone phosphate; Glycerol 3-phosphate; Hydrogen Ion; Isooctadecanoyl-CoA; NAD; NADH; PG(16:0/16:0); Phosphate; Pyrophosphate; Water

Reactions among these elements
1. Dihydroxyacetone phosphate + NADH => Glycerol 3-phosphate + NAD; catalysed by Glycerol-3-phosphate dehydrogenase [NAD(+)], cytoplasmic (GPD1)

References
PMID 16678169, PMID 21173190, PMID 22409430, PMID 16460752, PMID 24549054, PMID 7772607, PMID 14702039, PMID 17974005